AGORA2 Escherichia coli KTE97: Bile acid metabolism
Organism: Escherichia coli KTE97
6 reactions and 2 genes.

reaction | equation | compartment | EC | gene rule | PMID
7-alpha-hydroxysteroid dehydrogenase | Cholate + Nicotinamide adenine dinucleotide ⇌ 3alpha,12alpha-Dihydroxy-7-oxo-5beta-cholanate + proton + Nicotinamide adenine dinucleotide - reduced | cytosol | - | - | -
7-alpha hydroxysteroid dehydrogenase, NAD+ dependent, cholate specific, periplasmatic | Cholate [periplasm] + Nicotinamide adenine dinucleotide [cytosol] ⇌ 3alpha,12alpha-Dihydroxy-7-oxo-5beta-cholanate [periplasm] + proton [cytosol] + Nicotinamide adenine dinucleotide - reduced [cytosol] | several | - | - | -
7-alpha hydroxysteroid dehydrogenase, NAD+ dependent, chenodeoxycholate specific, periplasmatic | chenodeoxycholate [periplasm] + Nicotinamide adenine dinucleotide [cytosol] ⇌ 7-Dehydrochenodeoxycholate [periplasm] + proton [cytosol] + Nicotinamide adenine dinucleotide - reduced [cytosol] | several | - | - | -
Glycodeoxycholate hydrolysis by bile salt hydrolase (EC 3.5.1.24), periplasmatic | Glycodeoxycholic Acid + Water → deoxycholic acid + Glycine + proton | periplasm | - | - | -
rxn03289 | 3alpha,7alpha,12alpha,24-Tetrahydroxy-5beta-cholestanoyl-CoA + Nicotinamide adenine dinucleotide ⇌ 3alpha,7alpha,12alpha-trihydroxy-24-oxo-5beta-cholestan-26-oyl-CoA(4-) + proton + Nicotinamide adenine dinucleotide - reduced | cytosol | - | WI1_RS03815 or WI1_RS11335 | -
Taurodeoxycholate hydrolysis by bile salt hydrolase (EC 3.5.1.24), periplasmatic | Water + Taurodeoxycholic acid → deoxycholic acid + Taurine | periplasm | - | - | -